Automatically generated from KEGG database (eljungqvist/eciGEL): Nicotinate and nicotinamide metabolism
Organism: an organism or community that the file does not name
28 reactions and 15 genes.

- H2O + NAD+ + 3.94419 prot_AKU26799.1 → AMP + 2 H+ + Nicotinamide D-ribonucleotide in the cytosol. NAD+ phosphohydrolase (EC 3.6.1.9, 3.6.1.22), encoded by IB49_10460. Included by getKEGGModelForOrganism (using HMMs)
- ATP + H+ + Nicotinamide D-ribonucleotide + 4.12088e-06 prot_AKU25836.1 → NAD+ + Diphosphate in the cytosol. ATP:nicotinamide-nucleotide adenylyltransferase (EC 2.7.7.1, 2.7.7.18), encoded by IB49_04475. Included by getKEGGModelForOrganism (using HMMs)
- H2O + Nicotinamide D-ribonucleotide + 0.248523 prot_AKU27768.1 → Ammonia + H+ + Nicotinate D-ribonucleotide in the cytosol. nicotinamide-D-ribonucleotide amidohydrolase (EC 3.5.1.42), encoded by IB49_16705. Included by getKEGGModelForOrganism (using HMMs)
- ATP + H+ + Nicotinate D-ribonucleotide + 0.057921 prot_AKU25836.1 → Diphosphate + Deamino-NAD+ in the cytosol. ATP:nicotinamide-nucleotide adenylyltransferase (EC 2.7.7.1, 2.7.7.18), encoded by IB49_04475. Included by getKEGGModelForOrganism (using HMMs)
- ATP + Ammonia + Deamino-NAD+ + 0.518816 prot_AKU25899.1 → NAD+ + Diphosphate + AMP in the cytosol. deamido-NAD+:ammonia ligase (AMP-forming) (EC 6.3.1.5, 6.3.5.1), encoded by IB49_04840. Included by getKEGGModelForOrganism (using HMMs)
- H2O + Deamino-NAD+ + 7.89482 prot_AKU26799.1 → AMP + 2 H+ + Nicotinate D-ribonucleotide in the cytosol. Deamino-NAD+ nucleotidohydrolase (EC 3.6.1.9, 3.6.1.22), encoded by IB49_10460. Included by getKEGGModelForOrganism (using HMMs)
- H2O + Nicotinate D-ribonucleotide + 10.9486 prot_AKU26432.1 → Orthophosphate + Nicotinate D-ribonucleoside in the cytosol. nicotinate D-ribonucleotide phosphohydrolase (EC 3.1.3.5, 3.1.3.-), encoded by IB49_08200. Included by getKEGGModelForOrganism (using HMMs)
- Orthophosphate + Nicotinate D-ribonucleoside + 5.11226 prot_AKU25654.1 → H+ + Nicotinate + alpha-D-Ribose 1-phosphate in the cytosol. Nicotinate D-ribonucleoside:orthophosphate ribosyltransferase (EC 2.4.2.1), encoded by IB49_03365. Included by getKEGGModelForOrganism (using HMMs)
- H2O + NADP+ + Nicotinate + 18.4433 prot_AKU27090.1 → NADPH + H+ + 6-Hydroxynicotinate in the cytosol. nicotinate:NADP+ 6-oxidoreductase (hydroxylating) (EC 1.17.1.5), encoded by IB49_12410. Included by getKEGGModelForOrganism (using HMMs)
- NADPH + H+ + 6-Hydroxynicotinate + 37.149 prot_AKU27090.1 → H2O + NADP+ + Nicotinate in the cytosol. nicotinate:NADP+ 6-oxidoreductase (hydroxylating) (reversible) (EC 1.17.1.5), encoded by IB49_12410. Included by getKEGGModelForOrganism (using HMMs)
- H2O + ATP + 5-Phospho-alpha-D-ribose 1-diphosphate + Nicotinate + 3.77703 prot_AKU25328.1 → ADP + Orthophosphate + Diphosphate + Nicotinate D-ribonucleotide in the cytosol. 5-phospho-alpha-D-ribose 1-diphosphate:nicotinate ligase (ADP, diphosphate-forming) (EC 6.3.4.21), encoded by IB49_01105. Included by getKEGGModelForOrganism (using HMMs)
- CO2 + Diphosphate + Nicotinate D-ribonucleotide + 39.9964 prot_AKU25903.1 → 2 H+ + 5-Phospho-alpha-D-ribose 1-diphosphate + Quinolinate in the cytosol. Nicotinate-nucleotide:pyrophosphate phosphoribosyltransferase (carboxylating) (EC 2.4.2.19), encoded by IB49_04860. Included by getKEGGModelForOrganism (using HMMs)
- 2 H+ + 5-Phospho-alpha-D-ribose 1-diphosphate + Quinolinate + 5.26753 prot_AKU25903.1 → CO2 + Diphosphate + Nicotinate D-ribonucleotide in the cytosol. Nicotinate-nucleotide:pyrophosphate phosphoribosyltransferase (carboxylating) (reversible) (EC 2.4.2.19), encoded by IB49_04860. Included by getKEGGModelForOrganism (using HMMs)
- H+ + Nicotinate + alpha-D-Ribose 1-phosphate + 11.7359 prot_AKU25654.1 → Orthophosphate + Nicotinate D-ribonucleoside in the cytosol. Nicotinate D-ribonucleoside:orthophosphate ribosyltransferase (reversible) (EC 2.4.2.1), encoded by IB49_03365. Included by getKEGGModelForOrganism (using HMMs)
- Orthophosphate + Nicotinate D-ribonucleoside + 0.0900215 prot_AKU27972.1 → H+ + Nicotinate + alpha-D-Ribose 1-phosphate in the cytosol. Nicotinate D-ribonucleoside:orthophosphate ribosyltransferase (EC 2.4.2.1), encoded by IB49_18245. Included by getKEGGModelForOrganism (using HMMs)
- H+ + Nicotinate + alpha-D-Ribose 1-phosphate + 4.95433 prot_AKU27972.1 → Orthophosphate + Nicotinate D-ribonucleoside in the cytosol. Nicotinate D-ribonucleoside:orthophosphate ribosyltransferase (reversible) (EC 2.4.2.1), encoded by IB49_18245. Included by getKEGGModelForOrganism (using HMMs)
- Diphosphate + Deamino-NAD+ + 0.446306 prot_AKU25836.1 → ATP + H+ + Nicotinate D-ribonucleotide in the cytosol. ATP:nicotinamide-nucleotide adenylyltransferase (reversible) (EC 2.7.7.1, 2.7.7.18), encoded by IB49_04475. Included by getKEGGModelForOrganism (using HMMs)
- H2O + Nicotinamide D-ribonucleotide + 40.0965 prot_AKU26432.1 → Orthophosphate + Nicotinamide-beta-riboside in the cytosol. nicotinamide ribonucleotide phosphohydrolase (EC 3.1.3.5, 3.1.3.-), encoded by IB49_08200. Included by getKEGGModelForOrganism (using HMMs)
- Orthophosphate + Nicotinamide-beta-riboside + 1.13088 prot_AKU25654.1 → H+ + Nicotinamide + alpha-D-Ribose 1-phosphate in the cytosol. N-Ribosylnicotinamide:orthophosphate ribosyltransferase (EC 2.4.2.1), encoded by IB49_03365. Included by getKEGGModelForOrganism (using HMMs)
- Orthophosphate + Nicotinamide-beta-riboside + 0.235636 prot_AKU27972.1 → H+ + Nicotinamide + alpha-D-Ribose 1-phosphate in the cytosol. N-Ribosylnicotinamide:orthophosphate ribosyltransferase (EC 2.4.2.1), encoded by IB49_18245. Included by getKEGGModelForOrganism (using HMMs)
- Orthophosphate + Nicotinamide-beta-riboside + 0.801051 prot_AKU26432.1 → H2O + Nicotinamide D-ribonucleotide in the cytosol. nicotinamide ribonucleotide phosphohydrolase (reversible) (EC 3.1.3.5, 3.1.3.-), encoded by IB49_08200. Included by getKEGGModelForOrganism (using HMMs)
- ATP + NAD+ + 0.6224 prot_AKU26078.1 → NADP+ + ADP + H+ in the cytosol. ATP:NAD+ 2´-phosphotransferase, encoded by IB49_05820.
- ATP + NAD+ + 2.94983 prot_AKU27401.1 → NADP+ + ADP + H+ in the cytosol. ATP:NAD+ 2´-phosphotransferase, encoded by IB49_14470.
- NAD+ + Diphosphate + 2.22451 prot_AKU25836.1 → ATP + H+ + Nicotinamide D-ribonucleotide in the cytosol. ATP:nicotinamide-nucleotide adenylyltransferase (reversible) (EC 2.7.7.1, 2.7.7.18), encoded by IB49_04475. Included by getKEGGModelForOrganism (using HMMs)
- Oxygen + L-Aspartate + 0.419429 prot_AKU25904.1 → Hydrogen peroxide + H+ + Iminoaspartate in the cytosol. L-aspartate:oxygen oxidoreductase (EC 1.4.3.16), encoded by IB49_04865. Included by getKEGGModelForOrganism (using HMMs)
- Glycerone phosphate + Iminoaspartate + 8.80565 prot_AKU25902.1 → 2 H2O + Orthophosphate + Quinolinate in the cytosol. glycerone phosphate:iminosuccinate alkyltransferase (cyclizing) (EC 2.5.1.72), encoded by IB49_04855. Included by getKEGGModelForOrganism (using HMMs)
- NADH + H+ + 2-Formylglutarate + 18.2033 prot_AKU27941.1 → NAD+ + (S)-2-(Hydroxymethyl)glutarate in the cytosol. (S)-2-hydroxymethylglutarate:NAD+ oxidoreductase (EC 1.1.1.291), encoded by IB49_17995. Included by getKEGGModelForOrganism (using HMMs)
- NAD+ + (S)-2-(Hydroxymethyl)glutarate + 7.54646 prot_AKU27941.1 → NADH + H+ + 2-Formylglutarate in the cytosol. (S)-2-hydroxymethylglutarate:NAD+ oxidoreductase (reversible) (EC 1.1.1.291), encoded by IB49_17995. Included by getKEGGModelForOrganism (using HMMs)